One subsystem of Lcrispatus_draftGEM_v4 (V-Varga/Vaginomics__GEMs_MCMM), a genome-scale metabolic model of an organism or community that the file does not name: 8 reactions.

1. rxn04059
   16_Epivellosimine ⇌ Vellosimine  (system)
   KEGG R05826
   Note: Included by getKEGGModelForOrganism (without HMMs). Spontaneous reaction

2. rxn04076
   Strictosidine_aglycone ⇌ Dialdehyde  (system)
   KEGG R05844
   Note: Included by getKEGGModelForOrganism (without HMMs). Spontaneous reaction

3. rxn04077
   H + Dialdehyde ⇌ H2O + 4 21 Dehydrocorynantheine aldehyde  (system)
   KEGG R05845
   Note: Included by getKEGGModelForOrganism (without HMMs). Spontaneous reaction

4. rxn04057
   4 21 Dehydrocorynantheine aldehyde ⇌ 4 21 Dehydrogeissoschizine  (system)
   KEGG R05824
   Note: Included by getKEGGModelForOrganism (without HMMs). Spontaneous reaction

5. rxn04078
   4 21 Dehydrogeissoschizine ⇌ Cathenamine  (system)
   KEGG R05846
   Note: Included by getKEGGModelForOrganism (without HMMs). Spontaneous reaction

6. R12091
   H + Dihydrochanoclavine I aldehyde ⇌ H2O + 6 8 Dimethyl 6 7 didehydroergoline  (system)
   KEGG R12091
   Note: Included by getKEGGModelForOrganism (without HMMs). Spontaneous reaction

7. R12094
   H + Chanoclavine I aldehyde ⇌ H2O + 6 8 Dimethyl 6 7 8 9 tetradehydroergoline  (system)
   KEGG R12094
   Note: Included by getKEGGModelForOrganism (without HMMs). Spontaneous reaction

8. R12829
   Paspalic_acid ⇌ Lysergic_acid  (system)
   KEGG R12829
   Note: Included by getKEGGModelForOrganism (without HMMs). Spontaneous reaction

Subsystem: Indole alkaloid biosynthesis